One subsystem of reduced_model_S26 (LewisLabUCSD/iCHO3K), a genome-scale metabolic model of an organism or community that the file does not name: 47 reactions and 37 genes.

1. acgagbside hs intracellular transport
   alpha galnac globoside [cytosol] ⇌ alpha galnac globoside [Golgi apparatus]

2. N-acetyl-glucosamine golgi transport
   n-acetyl-d-glucosamine [Golgi apparatus] ⇌ n-acetyl-d-glucosamine [cytosol]
   Genes: Abcc1

3. acetate transport, Golgi apparatus
   acetate [cytosol] ⇌ acetate [Golgi apparatus]
   Genes: Slc16a13

4. CDP-ribitol transport
   cdp-ribitol [cytosol] → cdp-ribitol [Golgi apparatus]
   Genes: Slc38a2 or Slc7a2 or Slc6a14 or Slc7a1 or Slc38a1 or Slc38a4 or Slc7a3 or (Slc6a19 and Cltrn) or (Slc6a19 and Ace2)

5. CDP intracellular transport
   cdp c9h12n3o11p2 [cytosol] ⇌ CDP [Golgi apparatus]
   Genes: Slc38a5 or Slc38a3

6. ceramide transport protein
   n-acylsphingosine [cytosol] ⇌ n-acylsphingosine [Golgi apparatus]
   Genes: Cert1

7. ceramide transport protein
   d-glucosyl-n-acylsphingosine [cytosol] ⇌ d-glucosyl-n-acylsphingosine [Golgi apparatus]
   Genes: Cert1

8. CMP-Sia Golgi transport via CMP antiport
   cmp c9h12n3o8p [Golgi apparatus] + cmp-n-acetylneuraminate [cytosol] ⇌ cmp-n-acetylneuraminate [Golgi apparatus] + cmp c9h12n3o8p [cytosol]
   Genes: Slc35a1

9. CO2 Golgi transport
   co2 [cytosol] ⇌ co2 [Golgi apparatus]

10. CoA transport in Golgi via diffusion
   CoA [cytosol] ⇌ CoA [Golgi apparatus]

11. digalsgalside hs intracellular transport
   digalactosylceramidesulfate [cytosol] ⇌ digalactosylceramidesulfate [Golgi apparatus]

12. digalside hs intracellular transport
   digalactosylceramide [cytosol] ⇌ digalactosylceramide [Golgi apparatus]

13. F1alpha transport (from golgi to lysosome)
   f1alpha [Golgi apparatus] ⇌ f1alpha [lysosome]

14. blood group intracellular transport
   iv3-a-neuac,iii3-a-fuc-nlc4cer [Golgi apparatus] ⇌ iv3-a-neuac,iii3-a-fuc-nlc4cer [cytosol]

15. blood group intracellular transport
   iv3-a-neu5ac,iii4-a-fuc-lc4cer [Golgi apparatus] ⇌ iv3-a-neu5ac,iii4-a-fuc-lc4cer [cytosol]

16. blood group intracellular transport
   (gal)4 (glc)1 (glcnac)3 (lfuc)3 (cer)1 (13 - 14) [Golgi apparatus] ⇌ (gal)4 (glc)1 (glcnac)3 (lfuc)3 (cer)1 (13 - 14) [cytosol]

17. galacglcgalgbside hs intracellular transport
   gal-glcnac-gal globoside [cytosol] ⇌ gal-glcnac-gal globoside [Golgi apparatus]

18. GDPFuc Golgi transport via GMP antiport
   gdp-l-fucose [cytosol] + gmp c10h12n5o8p [Golgi apparatus] ⇌ gdp-l-fucose [Golgi apparatus] + gmp c10h12n5o8p [cytosol]
   Genes: Slc35c1

19. GDP cytosol - golgi transport
   gdp c10h12n5o11p2 [cytosol] ⇌ gdp c10h12n5o11p2 [Golgi apparatus]

20. glucose transport, Golgi apparatus
   d-glucose [cytosol] ⇌ d-glucose [Golgi apparatus]
   Genes: Slc2a1 or Slc50a1

21. gq1balpha hs intracellular transport
   gq1balpha [cytosol] ⇌ gq1balpha [Golgi apparatus]

22. H2O transport, Golgi apparatus
   h2o [cytosol] ⇌ h2o [Golgi apparatus]

23. HMR_6578
   atp c10h12n5o13p3 [Golgi apparatus] ⇌ atp c10h12n5o13p3 [cytosol]
   Genes: Arcn1 or Cope or Copa or Copb1 or Copg2 or Copg1 or Copb2

24. HMR_7743
   H+ [cytosol] + gdp c10h12n5o11p2 [cytosol] ⇌ H+ [Golgi apparatus] + gdp c10h12n5o11p2 [Golgi apparatus]
   Genes: Kpna6 or Xpo7 or Xpo6

25. oagd3 hs intracellular transport
   9-o-acetylated gd3 [cytosol] ⇌ 9-o-acetylated gd3 [Golgi apparatus]

26. oagt3 hs intracellular transport
   9-o-acetylated gt3 [cytosol] ⇌ 9-o-acetylated gt3 [Golgi apparatus]

27. 3'-Phosphoadenylyl sufate Golgi transport
   3'-phosphoadenosine 5'-phosphosulfate; (2r,3s,4r,5r)-5-(6-amino-9h-purin-9-yl)-4-hydroxy-2-({[(sulfonatooxy)phosphinato]oxy}methyl)oxolan-3-yl phosphate [cytosol] ⇌ 3'-phosphoadenosine 5'-phosphosulfate; (2r,3s,4r,5r)-5-(6-amino-9h-purin-9-yl)-4-hydroxy-2-({[(sulfonatooxy)phosphinato]oxy}methyl)oxolan-3-yl phosphate [Golgi apparatus]
   Genes: Slc35b2

28. adenosine 3',5'-bisphosphate Golgi transport
   adenosine 3',5'-bismonophosphate [Golgi apparatus] → adenosine 3',5'-bismonophosphate [cytosol]

29. phosphatidylcholine scramblase
   phosphatidylcholine [cytosol] ⇌ phosphatidylcholine [Golgi apparatus]

30. phosphate transport, Golgi apparatus
   phosphate [Golgi apparatus] → phosphate [cytosol]

31. sphingomyelin intracellular transport
   sphingomyelin betaine [cytosol] ⇌ sphingomyelin betaine [Golgi apparatus]

32. SameRxns108
   1-phosphatidyl-1d-myo-inositol(1-) [Golgi apparatus] ⇌ 1-phosphatidyl-1d-myo-inositol(1-) [cytosol]

33. SameRxns109
   phosphatidylinositol 4,5-bisphosphate [Golgi apparatus] ⇌ phosphatidylinositol 4,5-bisphosphate [cytosol]

34. SameRxns148
   trihexosyl ceramide [cytosol] ⇌ trihexosyl ceramide [Golgi apparatus]

35. SameRxns150
   gt3 [cytosol] ⇌ gt3 [Golgi apparatus]

36. SameRxns165
   atp c10h12n5o13p3 [Golgi apparatus] ⇌ atp c10h12n5o13p3 [extracellular space]

37. Ser/Thr transport (from golgi to lysosome)
   protein-linked serine or threonine residue (o-glycosylation site) [Golgi apparatus] ⇌ protein-linked serine or threonine residue (o-glycosylation site) [lysosome]

38. Xyl-L-Ser (protein) transport from endoplasmic reticulum to Golgi apparatus
   xyl-l-ser (protein) [endoplasmic reticulum] → xyl-l-ser (protein) [Golgi apparatus]

39. HMR 7182
   (gal)1 (galnac)1 (glcnac)1 (ser/thr)1 [Golgi apparatus] → (gal)1 (galnac)1 (glcnac)1 (ser/thr)1 [extracellular space]

40. Diacylglycerol Golgi Export
   Diacylglycerol [Golgi apparatus] → Diacylglycerol [cytosol]

41. cholesterol efflux (ATP depedent), golgi
   atp c10h12n5o13p3 [cytosol] + h2o [cytosol] + chsterol c [Golgi apparatus] → H+ [cytosol] + phosphate [cytosol] + adp c10h12n5o10p2 [cytosol] + chsterol c [cytosol]
   Genes: Abca1

42. HMR 1916
   chsterol c [cytosol] ⇌ chsterol c [Golgi apparatus]
   Genes: Npc1 or Npc2

43. UDP-Gal Golgi transport via CMP antiport
   udpgalactose [cytosol] + ump c9h11n2o9p [Golgi apparatus] ⇌ ump c9h11n2o9p [cytosol] + udpgalactose [Golgi apparatus]
   Genes: Slc35a2

44. UDPGlcA Golgi transport via UMP antiport
   ump c9h11n2o9p [cytosol] + udp-d-glucuronate [Golgi apparatus] ⇌ udp-d-glucuronate [cytosol] + ump c9h11n2o9p [Golgi apparatus]

45. UDP-Xyl Golgi transport via CMP antiport
   udp-d-xylose [cytosol] + ump c9h11n2o9p [Golgi apparatus] ⇌ ump c9h11n2o9p [cytosol] + udp-d-xylose [Golgi apparatus]
   Genes: Slc35b4

46. UDP-GalNAc Golgi transport via CMP antiport
   udp-n-acetyl-d-galactosamine [cytosol] + ump c9h11n2o9p [Golgi apparatus] ⇌ ump c9h11n2o9p [cytosol] + udp-n-acetyl-d-galactosamine [Golgi apparatus]
   Genes: Slc35a2

47. UDP-GlcNAc Golgi transport via CMP antiport
   udp-n-acetyl-d-glucosamine [cytosol] + ump c9h11n2o9p [Golgi apparatus] ⇌ ump c9h11n2o9p [cytosol] + udp-n-acetyl-d-glucosamine [Golgi apparatus]
   Genes: Slc35a3 or Slc35b4 or Slc35d2

Genes: Abcc1, Slc16a13, Slc38a2, Slc7a2, Slc6a14, Slc7a1, Slc38a1, Slc38a4, Slc7a3, Slc6a19, Cltrn, Ace2, Slc38a5, Slc38a3, Cert1, Abca1, Slc35a1, Slc35c1, Slc2a1, Slc50a1, Npc1, Npc2, Arcn1, Cope, Copa, Copb1, Copg2, Copg1, Copb2, Kpna6, Xpo7, Xpo6, Slc35b2, Slc35a2, Slc35b4, Slc35a3, Slc35d2

Subsystem: TRANSPORT, GOLGI APPARATUS